bin34_IDBA_re-assembly_contigs.fa_assembly.RAST.mdl (vicru93/Community-scale-metabolic-modelling-in-AD): Ubiquinone and other terpenoid-quinone biosynthesis
Organism: an organism or community that the file does not name
11 reactions and 26 genes.
The model file names no subsystems; reactions are grouped by the subsystem or pathway that their identifiers have in BiGG, VMH, KEGG or MetaCyc, so a group may be only a fragment of its pathway.

- S-Adenosyl-L-methionine + 2-Octaprenyl-6-methoxy-1,4-benzoquinone -> S-Adenosyl-homocysteine + H+ + 2-Octaprenyl-3-methyl-6-methoxy-1,4-benzoquinone in the cytosol. rxn03397_c0 (EC 2.1.1.201), encoded by bin34_IDBA_re-assembly_contigs.fa_assembly.RAST.CDS.605_mRNA and bin34_IDBA_re-assembly_contigs.fa_assembly.RAST.CDS.605. Rhea 27775, 44755; KEGG R04990; MetaNetX MNXR105158.
- 2-Oxoglutarate + L-Tyrosine <-> L-Glutamate + p-hydroxyphenylpyruvate in the cytosol. L-Tyrosine:2-oxoglutarate aminotransferase (EC 2.6.1.1, 2.6.1.9, 2.6.1.5, 2.6.1.57), encoded by (bin34_IDBA_re-assembly_contigs.fa_assembly.RAST.CDS.340_mRNA and bin34_IDBA_re-assembly_contigs.fa_assembly.RAST.CDS.340) or (bin34_IDBA_re-assembly_contigs.fa_assembly.RAST.CDS.1834 and bin34_IDBA_re-assembly_contigs.fa_assembly.RAST.CDS.1172_mRNA and bin34_IDBA_re-assembly_contigs.fa_assembly.RAST.CDS.2050 and bin34_IDBA_re-assembly_contigs.fa_assembly.RAST.CDS.1834_mRNA and bin34_IDBA_re-assembly_contigs.fa_assembly.RAST.CDS.2050_mRNA and bin34_IDBA_re-assembly_contigs.fa_assembly.RAST.CDS.1172). Rhea 15096; KEGG R00734; MetaNetX MNXR105000.
- Chorismate <-> Isochorismate in the cytosol. Chorismate hydroxymutase (EC 5.4.99.6, 5.4.4.2), encoded by bin34_IDBA_re-assembly_contigs.fa_assembly.RAST.CDS.1380 and bin34_IDBA_re-assembly_contigs.fa_assembly.RAST.CDS.1380_mRNA. Rhea 18988; KEGG R01717; MetaNetX MNXR100784.
- 2-Oxoglutarate + H+ + Isochorismate -> CO2 + 2-Succinyl-5-enolpyruvyl-6-hydroxy-3-cyclohexene-1-carboxylate in the cytosol. 2-succinyl-5-enolpyruvyl-6-hydroxy-3-cyclohexene-1-carboxylate synthase (EC 2.2.1.9), encoded by bin34_IDBA_re-assembly_contigs.fa_assembly.RAST.CDS.1619_mRNA and bin34_IDBA_re-assembly_contigs.fa_assembly.RAST.CDS.608 and bin34_IDBA_re-assembly_contigs.fa_assembly.RAST.CDS.1619 and bin34_IDBA_re-assembly_contigs.fa_assembly.RAST.CDS.608_mRNA. Rhea 25596, 25594; KEGG R08165; MetaNetX MNXR115179, MNXR104329.
- 2-Succinyl-5-enolpyruvyl-6-hydroxy-3-cyclohexene-1-carboxylate -> Pyruvate + SHCHC in the cytosol. 2-succinyl-6-hydroxy-2,4-cyclohexadiene-1-carboxylate synthase (EC 4.2.99.20), no gene assigned. Rhea 25598, 25600; KEGG R08166; MetaNetX MNXR122756, MNXR111742.
- SHCHC -> H2O + Succinylbenzoate in the cytosol. (1R,6R)-6-hydroxy-2-succinylcyclohexa-2,4-diene-1-carboxylate hydrolyase (2-succinylbenzoate-forming) (EC 4.2.1.113), encoded by bin34_IDBA_re-assembly_contigs.fa_assembly.RAST.CDS.1621_mRNA and bin34_IDBA_re-assembly_contigs.fa_assembly.RAST.CDS.610 and bin34_IDBA_re-assembly_contigs.fa_assembly.RAST.CDS.610_mRNA and bin34_IDBA_re-assembly_contigs.fa_assembly.RAST.CDS.1621. Rhea 10197, 10199; KEGG R04031; MetaNetX MNXR108605.
- ATP + CoA + Succinylbenzoate -> PPi + AMP + H+ + Succinylbenzoyl-CoA in the cytosol. O-Succinylbenzoate:CoA ligase (AMP-forming) (EC 6.2.1.26), no gene assigned. Rhea 17010, 17012; KEGG R04030; MetaNetX MNXR142014, MNXR104612.
- H+ + Succinylbenzoyl-CoA -> H2O + 1,4-Dihydroxy-2-naphthoyl-CoA in the cytosol. 4-(2-carboxyphenyl)-4-oxobutanoyl-CoA dehydratase (cyclizing) (EC 4.1.3.36), encoded by bin34_IDBA_re-assembly_contigs.fa_assembly.RAST.CDS.1623 and bin34_IDBA_re-assembly_contigs.fa_assembly.RAST.CDS.1623_mRNA and bin34_IDBA_re-assembly_contigs.fa_assembly.RAST.CDS.2061 and bin34_IDBA_re-assembly_contigs.fa_assembly.RAST.CDS.612 and bin34_IDBA_re-assembly_contigs.fa_assembly.RAST.CDS.612_mRNA and bin34_IDBA_re-assembly_contigs.fa_assembly.RAST.CDS.2061_mRNA. Rhea 26565, 26563; KEGG R07263; MetaNetX MNXR142124, MNXR110946.
- 4-Hydroxybenzoate + Farnesylfarnesylgeraniol -> 3-Octaprenyl-4-hydroxybenzoate + PPi + H+ in the cytosol. all-trans-octaprenyl-diphosphate:4-hydroxybenzoate 3-octaprenyltransferase (EC 2.5.1.-, 2.5.1.39), no gene assigned. Rhea 27785, 27783; KEGG R05615; MetaNetX MNXR100566.
- H+ + 3-Octaprenyl-4-hydroxybenzoate -> CO2 + 2-Octaprenylphenol in the cytosol. 3-octaprenyl-4-hydroxybenzoate carboxy-lyase (EC 4.1.1.-), no gene assigned. Rhea 27779, 27781; KEGG R04986; MetaNetX MNXR102201.
- S-Adenosyl-L-methionine + 2-Octaprenyl-6-hydroxyphenol -> S-Adenosyl-homocysteine + H+ + 2-Octaprenyl-6-methoxyphenol in the cytosol. S-adenosyl-L-methionine:3-(all-trans-octaprenyl)benzene-1,2-diol 2-O-methyltransferase (EC 2.1.1.222), no gene assigned. Rhea 27771, 27773; KEGG R04988; MetaNetX MNXR102170.